AGORA2 Escherichia coli O26 H11 str 11368: Valine, leucine, and isoleucine metabolism
Organism: Escherichia coli O26 H11 str 11368
29 reactions and 28 genes.

- 2 isobutyryl-CoA(4-) + O2 -> 2 2-Methylprop-2-enoyl-CoA + 2 H2O in the cytosol. acyl-CoA dehydrogenase (Isobutiryl-CoA) (EC 1.3.8.1), encoded by ECO26_RS01230.
- (R)-2,3-Dihydroxy-3-methylbutanoate -> 3-methyl-2-oxobutanoate + H2O in the cytosol. dihydroxy-acid dehydratase (2,3-dihydroxy-3-methylbutanoate) (EC 4.2.1.9), encoded by 573235.3.4960.peg.
- 3-Carboxy-3-hydroxy-4-methylpentanoate + CoA + H+ <-> 3-methyl-2-oxobutanoate + Acetyl-CoA + H2O in the cytosol. 3-methyl-2-oxobutanoate synthase (EC 2.3.3.13, 4.1.3.12), encoded by 573235.3.78.peg.
- 2-Oxoglutarate + L-valine <-> 3-methyl-2-oxobutanoate + L-glutamate in the cytosol. Valine Transaminase (EC 2.6.1.42, 2.6.1.6), encoded by 573235.3.4961_18.peg.
- Pyruvate + L-valine <-> 3-methyl-2-oxobutanoate + L-alanine in the cytosol. Valine-pyruvate aminotransferase, reversible (EC 2.6.1.66), encoded by 573235.3.5182.peg.
- 2-Oxoglutarate + L-isoleucine <-> 3-methyl-2-oxopentanoate + L-glutamate in the cytosol. Isoleucine Transaminase (EC 2.6.1.42), encoded by 573235.3.4961_18.peg.
- 3-methyl-2-oxopentanoate + CoA + NAD+ -> 2-methylbutanoyl-CoA(4-) + CO2 + NADH in the cytosol. 2-oxoisovalerate dehydrogenase (acylating; 3-methyl-2-oxopentanoate) (EC 1.2.1.25), no gene assigned.
- 2 2-methylbutanoyl-CoA(4-) + O2 -> 2 2-methylcrotonoyl-CoA(4-) + 2 H2O in the cytosol. (S)-2-methylbutanoyl-CoA:oxygen 2,3-oxidoreductase (EC 1.3.8.1), encoded by ECO26_RS01230.
- 2-Oxoglutarate + L-leucine <-> 4-methyl-2-oxopentanoate + L-glutamate in the cytosol. Leucine Transaminase (EC 2.6.1.42, 2.6.1.6, 2.6.1.67), encoded by 573235.3.4961_18.peg.
- 4-methyl-2-oxopentanoate + CoA + NAD+ <-> CO2 + Isovaleryl-CoA + NADH in the cytosol. 2-oxoisovalerate dehydrogenase (acylating; 4-methyl-2-oxopentaoate) (EC 1.2.1.25), no gene assigned.
- 3-hydroxy-2-methylpropanoate + NAD+ -> 2-methyl-3-oxopropanoate + H+ + NADH in the cytosol. 3 hydroxyisobutyrate dehydrogenase (EC 1.1.1.31), encoded by ECO26_RS17345 or ECO26_RS24940.
- D-erythro-3-Methylmalate + NAD+ -> 2-Oxobutanoate + CO2 + NADH in the cytosol. (2R,3S)-3-methylmalate:NAD+ oxidoreductase, encoded by 573235.3.77.peg.
- 2-Oxobutanoate + Hydroxy ethyl Thiamin diphosphate <-> (S)-2-Aceto-2-hydroxybutanoate + Thiamine diphosphate in the cytosol. (S)-2-Aceto-2-hydroxybutanoate pyruvate-lyase (carboxylating) (EC 2.2.1.6), encoded by 573235.3.4962_7.peg or 573235.3.4963_6.peg or 573235.3.5058_6.peg or 573235.3.5059_7.peg or 573235.3.82_6.peg or 573235.3.83_7.peg.
- (S)-2-Aceto-2-hydroxybutanoate <-> (R)-3-Hydroxy-3-methyl-2-oxopentanoate in the cytosol. (S)-2-Aceto-2-hydroxybutanoate isomerase (EC 1.1.1.86, 5.4.99.3), encoded by ECO26_RS25320.
- (R)-2,3-Dihydroxy-3-methylpentanoate + NADP+ <-> (R)-3-Hydroxy-3-methyl-2-oxopentanoate + H+ + NADPH in the cytosol. (R)-2,3-Dihydroxy-3-methylpentanoate:NADP+ oxidoreductase (EC 1.1.1.86), encoded by ECO26_RS25320.
- (S)-2-Aceto-2-hydroxybutanoate + H+ + NADPH <-> (R)-2,3-Dihydroxy-3-methylpentanoate + NADP+ in the cytosol. ketol-acid reductoisomerase (2-Acetolactate) (EC 1.1.1.86), encoded by 573235.3.4957.peg.
- (R)-2,3-Dihydroxy-3-methylpentanoate -> 3-methyl-2-oxopentanoate + H2O in the cytosol. Dihydroxy-acid dehydratase (2,3-dihydroxy-3-methylpentanoate) (EC 4.2.1.9), encoded by 573235.3.4960.peg.
- H+ + Pyruvate + Thiamine diphosphate -> CO2 + Hydroxy ethyl Thiamin diphosphate in the cytosol. pyruvatethiamin diphosphate acetaldehydetransferase (EC 2.2.1.6), encoded by ((ECO26_RS00410 or ECO26_RS25865 or ECO26_RS25350) and (ECO26_RS25870 or ECO26_RS25345 or ECO26_RS00415)) or ECO26_RS00600.
- (S)-2-Acetolactate + Thiamine diphosphate <-> Hydroxy ethyl Thiamin diphosphate + Pyruvate in the cytosol. 2-Acetolactate pyruvate-lyase (carboxylating) (EC 2.2.1.6), encoded by 573235.3.4962_7.peg or 573235.3.4963_6.peg or 573235.3.5058_6.peg or 573235.3.5059_7.peg or 573235.3.82_6.peg or 573235.3.83_7.peg.
- S-Acetyldihydrolipoamide + Thiamine diphosphate -> Hydroxy ethyl Thiamin diphosphate + lipoamide in the cytosol. Lipoamide synthase (EC 1.2.4.1), encoded by ECO26_RS00600.
- 3-Carboxy-2-hydroxy-4-methylpentanoate + NAD+ <-> 3-Carboxy-4-methyl-2-oxopentanoate + H+ + NADH in the cytosol. 3-isopropylmalate dehydrogenase (EC 1.1.1.85), encoded by 573235.3.77.peg.
- 3-Carboxy-4-methyl-2-oxopentanoate + H+ -> 4-methyl-2-oxopentanoate + CO2 in the cytosol. 2-Oxo-4-methyl-3-carboxypentanoate decarboxylation (EC 1.1.1.85), no gene assigned.
- 3-Carboxy-2-hydroxy-4-methylpentanoate <-> 2-Isopropylmaleate + H2O in the cytosol. 3-isopropylmalate dehydratase (EC 4.2.1.33), encoded by 573235.3.75_16.peg or 573235.3.76_15.peg.
- 2-Isopropylmaleate + H2O <-> 3-Carboxy-3-hydroxy-4-methylpentanoate in the cytosol. 2-isopropylmalate hydratase (EC 4.2.1.33), encoded by 573235.3.75_16.peg or 573235.3.76_15.peg.
- (R)-2,3-Dihydroxy-3-methylbutanoate + NADP+ <-> (S)-2-Acetolactate + H+ + NADPH in the cytosol. ketol-acid reductoisomerase (2,3-dihydroxy-3-methylbutanoate) (EC 1.1.1.86), encoded by 573235.3.4957.peg.
- (S)-2-Acetolactate <-> 2-Oxo-3-hydroxyisovalerate in the cytosol. (S)-2-Acetolactate isomerase (EC 5.4.99.3, 1.1.1.86), encoded by 573235.3.4957.peg.
- (R)-2,3-Dihydroxy-3-methylbutanoate + NADP+ <-> 2-Oxo-3-hydroxyisovalerate + H+ + NADPH in the cytosol. ketol-acid reductoisomerase (2,3-dihydroxy-3-methylbutanoate) (EC 1.1.1.86), encoded by 573235.3.4957.peg.
- 2-methylacetoacetyl-CoA(4-) + CoA -> Acetyl-CoA + Propanoyl-CoA in the cytosol. 2-Methylacetyl-CoA thiolase (EC 2.3.1.16), encoded by ECO26_RS24945 or ECO26_RS17350.
- H+ + (S)-methylmalonyl-CoA(5-) -> CO2 + Propanoyl-CoA in the cytosol. Methylmalonyl Coenzyme A Decarboxylase (EC 4.1.1.9), encoded by ECO26_RS20985.

Genes: ECO26_RS25320, 573235.3.78.peg, 573235.3.4962_7.peg, 573235.3.4963_6.peg, 573235.3.5058_6.peg, 573235.3.5059_7.peg, 573235.3.82_6.peg, 573235.3.83_7.peg, ECO26_RS00410, ECO26_RS25865, ECO26_RS25350, ECO26_RS25870, ECO26_RS25345, ECO26_RS00415, ECO26_RS00600, ECO26_RS01230, 573235.3.4957.peg, 573235.3.4960.peg, ECO26_RS17345, ECO26_RS24940, 573235.3.4961_18.peg, 573235.3.77.peg, 573235.3.75_16.peg, 573235.3.76_15.peg, ECO26_RS24945, ECO26_RS17350, ECO26_RS20985, 573235.3.5182.peg